Homo sapiens (draeger-lab/SBTabEditor): Glyoxylate and dicarboxylate metabolism
Organism: Homo sapiens
14 reactions and 29 genes.

1. Glycolate dehydrogenase (NADP) (GLYCLTDy), EC 1.1.1.79
   Glyoxylate + H+ + NADPH -> Glycolate + NADP+  (cytosol)
   Genes: GRHPR

2. Glycolate dehydrogenase (NADP), mitochondrial (GLYCLTDym), EC 1.1.1.79
   Glyoxylate + H+ + NADPH -> Glycolate + NADP+  (mitochondria)

3. (S)-2-hydroxy-acid oxidase (GLYCTO1p), EC 1.1.3.15
   Glycolate + O2 -> Glyoxylate + Hydrogen peroxide  (peroxisome/glyoxysome)
   Genes: HAO1 or HAO2 or HAO2

4. Glyoxylate oxidase, peroxisomal (GLXO2p), EC 1.2.3.5
   Glyoxylate + H2O + O2 -> Hydrogen peroxide + H+ + Oxalate  (peroxisome/glyoxysome)
   Genes: HAO2 or HAO1 or HAO2

5. Hydroxypyruvate decarboxylase (HPYRDC), EC 4.1.1.40
   H+ + Hydroxypyruvate -> CO2 + Glycolaldehyde  (cytosol)

6. D-Fructose 1-phosphate D-glyceraldehyde-3-phosphate-lyase (FBA4), EC 4.1.2.19
   D-Xylulose 1-phosphate <-> Dihydroxyacetone phosphate + Glycolaldehyde  (cytosol)
   Genes: ALDOC or ALDOB or ALDOA or ALDOA or ALDOA

7. Glycolaldehyde dehydrogenase (GCALDD), EC 1.2.1.21
   Glycolaldehyde + H2O + NAD+ -> Glycolate + 2 H+ + NADH  (cytosol)
   Genes: ALDH7A1 or ALDH1A1 or ALDH1A2 or ALDH3A2 or ALDH9A1 or ALDH3A1 or ALDH1A2 or ALDH3B2 or ALDH3B1 or ALDH1A2 or ALDH1A3

8. Hydroxypyruvate decarboxylase, mitochondria (HPYRDCm), EC 4.1.1.40
   H+ + Hydroxypyruvate -> CO2 + Glycolaldehyde  (mitochondria)

9. Glycolaldehyde dehydrogenase, mitochondrial (GCALDDm), EC 1.2.1.21
   Glycolaldehyde + H2O + NAD+ -> Glycolate + 2 H+ + NADH  (mitochondria)
   Genes: ALDH1B1 or ALDH2 or ALDH4A1 or ALDH6A1 or ALDH5A1 or ALDH18A1 or ALDH5A1 or ALDH4A1

10. Hydroxypyruvate Reductase (NADH) (HPYRR2x_1)
   3 H+ + 2 Hydroxypyruvate + NADH -> 2 (S)-Glycerate + NAD+  (cytosol)
   Genes: LDHD or LDHAL6B or LDHAL6A or LDHD or LDHC or LDHB or (LDHB and LDHA) or LDHA or LDHC

11. Hydroxypyruvate reductase (NADPH) (HPYRRy), EC 1.1.1.-, 1.1.1.79, 1.1.1.81
   H+ + Hydroxypyruvate + NADPH -> (R)-Glycerate + NADP+  (cytosol)
   Genes: GRHPR

12. Glycerate kinase (GLYCK2), EC 2.7.1.165, 2.7.1.31
   ATP + (R)-Glycerate -> D-Glycerate 2-phosphate + ADP + H+  (cytosol)

13. Ketohexokinase (D-xylulose) (KHK2), EC 2.7.1.5
   ATP + D-Xylulose -> ADP + H+ + D-Xylulose 1-phosphate  (cytosol)
   Genes: KHK or KHK

14. Glyoxylate oxidase (GLXO1)
   Glyoxylate + H2O + NAD+ -> 2 H+ + NADH + Oxalate  (cytosol)
   Genes: LDHD or LDHAL6A or LDHAL6B or (LDHB and LDHA) or LDHA or UEVLD or LDHD or LDHB or LDHC or LDHC

Genes: ALDOC, ALDOB, ALDOA, ALDH1B1, ALDH2, ALDH4A1, ALDH6A1, ALDH5A1, ALDH18A1, HAO2, HAO1, GRHPR, LDHD, LDHAL6B, LDHAL6A, LDHC, LDHB, LDHA, KHK, ALDH7A1, ALDH1A1, ALDH1A2, ALDH3A2, ALDH9A1, ALDH3A1, ALDH3B2, ALDH3B1, ALDH1A3, UEVLD